One subsystem of H. lacustris strain haep (asaldivar93/haematococcus_lacustris), a genome-scale metabolic model of an organism or community that the file does not name: 2 reactions and 1 gene.

- 300 ADPglucose + H2O => 300 ADP + 300 H+ + starch n=300 repeat units (80 repeat units amylose, 220 repeat units amylopectin, corresponds to maize starch) in the chloroplast. starch synthase (300 glc units) (chloroplast), encoded by KAL6763588.1.
Boundary reactions, chloroplast, leaves the system: starch n=300 repeat units (80 repeat units amylose, 220 repeat units amylopectin, corresponds to maize starch).

Subsystem: G_Starch metabolism